Pathway: Pentose and glucuronate interconversions - Helicobacter pylori F57
KEGG pathway hex00040
Organism: Helicobacter pylori F57 (Prokaryotes > Bacteria > Campylobacterota > Helicobacter)
Derived from the reference map by orthology, which does not show that the pathway is active here.
Class: Metabolism > Carbohydrate metabolism

Reactions:
  D-Glucose 1-phosphate => UDP-glucose. UTP + D-Glucose 1-phosphate <=> Diphosphate + UDP-glucose (R00289, EC 2.7.7.9). Catalysed by UTP--glucose-1-phosphate uridylyltransferase: galU (HPF57_0669).
  D-Ribulose 5-phosphate <=> D-Xylulose 5-phosphate (R01529, EC 5.1.3.1). Catalysed by ribulose-phosphate 3-epimerase: rpe (HPF57_1464).
  D-Ribulose 1-phosphate <=> Glycerone phosphate + Glycolaldehyde (R12696, EC 4.1.2.17). Catalysed by L-fuculose-phosphate aldolase: HPF57_0124.
